Vitamin B12 and protoheme metabolism in an organism or community that the file does not name
Subsystem of P3_A9 (Mvgnu/glyclact), a genome-scale metabolic model of an organism or community that the file does not name. It holds 3 reactions and 1 gene.
The model file names no subsystems; reactions are grouped by the subsystem or pathway that their identifiers have in BiGG, VMH, KEGG or MetaCyc, so a group may be only a fragment of its pathway.

- Adenosyl cobinamide + GTP <=> Adenosyl cobinamide phosphate + GDP + H+ in the cytosol. GDOCBIK, no gene assigned.
- S-Adenosyl-L-methionine + 7 H+ + Uroporphyrinogen III => S-Adenosyl-L-homocysteine + Precorrin-1 in the cytosol. SAMU3, encoded by IEIDKBMP_06142.
- S-Adenosyl-L-methionine + Precorrin-1 => S-Adenosyl-L-homocysteine + Dihydrosirohydrochlorin + 8 H+ in the cytosol. ALMPC, encoded by IEIDKBMP_06142.